# Biotin metabolism - Porphyromonas gingivalis ATCC 33277
KEGG pathway pgn00780
Organism: Porphyromonas gingivalis ATCC 33277 (Prokaryotes > Bacteria > Bacteroidota > Porphyromonas)
Derived from the reference map by orthology, which does not show that the pathway is active here.
Class: Metabolism > Metabolism of cofactors and vitamins

Biotin biosynthesis, pimeloyl-ACP/CoA => biotin (module M00123, complete in this genome)
1) Pimeloyl-[acyl-carrier protein] => 8-Amino-7-oxononanoate. Pimeloyl-[acyl-carrier protein] + L-Alanine <=> 8-Amino-7-oxononanoate + Acyl-carrier protein + CO2 (R10124, EC 2.3.1.47). Catalysed by 8-amino-7-oxononanoate synthase: PGN_0938, PGN_1721.
2) New starting compound: Pimeloyl-CoA => 8-Amino-7-oxononanoate. Pimeloyl-CoA + L-Alanine <=> 8-Amino-7-oxononanoate + CoA + CO2 (R03210, EC 2.3.1.47). Catalysed by 8-amino-7-oxononanoate synthase: PGN_0938, PGN_1721.
3) 8-Amino-7-oxononanoate => 7,8-Diaminononanoate. S-Adenosyl-L-methionine + 8-Amino-7-oxononanoate <=> S-Adenosyl-4-methylthio-2-oxobutanoate + 7,8-Diaminononanoate (R03231, EC 2.6.1.62). Catalysed by adenosylmethionine---8-amino-7-oxononanoate aminotransferase: PGN_0133.
4) 7,8-Diaminononanoate => Dethiobiotin. ATP + 7,8-Diaminononanoate + CO2 <=> ADP + Orthophosphate + Dethiobiotin (R03182, EC 6.3.3.3). Catalysed by dethiobiotin synthetase: PGN_1997.
5) Dethiobiotin => Biotin. Dethiobiotin + Sulfur donor + 2 S-Adenosyl-L-methionine + 2 e- + 2 H+ <=> Biotin + 2 L-Methionine + 2 5'-Deoxyadenosine (R01078, EC 2.8.1.6). Catalysed by biotin synthase: PGN_0134.

Pimeloyl-ACP biosynthesis, BioC-BioH pathway, malonyl-ACP => pimeloyl-ACP (module M00572, partly present)
1) Malonyl-[acyl-carrier protein] => Malonyl-[acp] methyl ester. S-Adenosyl-L-methionine + Malonyl-[acyl-carrier protein] <=> S-Adenosyl-L-homocysteine + Malonyl-[acp] methyl ester (R09543, EC 2.1.1.197). Catalysed by malonyl-CoA O-methyltransferase: PGN_0469.
2) Malonyl-[acp] methyl ester => 3-Ketoglutaryl-[acp] methyl ester. Malonyl-[acp] methyl ester + Malonyl-[acyl-carrier protein] <=> 3-Ketoglutaryl-[acp] methyl ester + CO2 + Acyl-carrier protein (R10115, EC 2.3.1.179). Catalysed by 3-oxoacyl-[acyl-carrier-protein] synthase II: PGN_1704.
3) 3-Ketoglutaryl-[acp] methyl ester => 3-Hydroxyglutaryl-[acp] methyl ester. 3-Ketoglutaryl-[acp] methyl ester + NADPH + H+ <=> 3-Hydroxyglutaryl-[acp] methyl ester + NADP+ (R10116, EC 1.1.1.100). Catalysed by 3-oxoacyl-[acyl-carrier protein] reductase: PGN_1375.
4) 3-Hydroxyglutaryl-[acp] methyl ester => Enoylglutaryl-[acp] methyl ester. Reaction R10117. No gene is listed for this step.
5) Enoylglutaryl-[acp] methyl ester => Glutaryl-[acp] methyl ester. Reaction R10118. No gene is listed for this step.
6) Glutaryl-[acp] methyl ester => 3-Ketopimeloyl-[acp] methyl ester. Glutaryl-[acp] methyl ester + Malonyl-[acyl-carrier protein] <=> 3-Ketopimeloyl-[acp] methyl ester + CO2 + Acyl-carrier protein (R10119, EC 2.3.1.179). Catalysed by 3-oxoacyl-[acyl-carrier-protein] synthase II: PGN_1704.
7) 3-Ketopimeloyl-[acp] methyl ester => 3-Hydroxypimeloyl-[acp] methyl ester. 3-Ketopimeloyl-[acp] methyl ester + NADPH + H+ <=> 3-Hydroxypimeloyl-[acp] methyl ester + NADP+ (R10120, EC 1.1.1.100). Catalysed by 3-oxoacyl-[acyl-carrier protein] reductase: PGN_1375.
8) 3-Hydroxypimeloyl-[acp] methyl ester => Enoylpimeloyl-[acp] methyl ester. Reaction R10121. No gene is listed for this step.
9) Enoylpimeloyl-[acp] methyl ester => Pimeloyl-[acyl-carrier protein] methyl ester. Reaction R10122. No gene is listed for this step.
10) Pimeloyl-[acyl-carrier protein] methyl ester => Pimeloyl-[acyl-carrier protein]. Pimeloyl-[acyl-carrier protein] methyl ester + H2O <=> Pimeloyl-[acyl-carrier protein] + Methanol (R09725, EC 3.1.1.85). Catalysed by pimeloyl-[acyl-carrier protein] methyl ester esterase: PGN_0468.

Further reactions
8-Amino-7-(carboxyamino)nonanoate => Dethiobiotin. 8-Amino-7-(carboxyamino)nonanoate + ATP <=> Dethiobiotin + ADP + Orthophosphate (R12934, EC 6.3.3.3). Catalysed by dethiobiotin synthetase: PGN_1997.
Biotin => Biotinyl-5'-AMP. ATP + Biotin <=> Diphosphate + Biotinyl-5'-AMP (R01074, EC 6.3.4.15). Catalysed by BirA family transcriptional regulator, biotin operon repressor / biotin---[acetyl-CoA-carboxylase] ligase: PGN_0512.
Biotinyl-5'-AMP => Holo-[carboxylase]. Biotinyl-5'-AMP + Apo-[carboxylase] <=> AMP + Holo-[carboxylase] (R05145, EC 6.3.4.15). Catalysed by BirA family transcriptional regulator, biotin operon repressor / biotin---[acetyl-CoA-carboxylase] ligase: PGN_0512.

Modules complete in this genome
Biotin biosynthesis, pimeloyl-ACP/CoA => biotin (M00123)
